KBase model GCF_000024545.1: Fatty acid elongation
Organism: Stackebrandtia nassauensis DSM 44728
18 reactions and 14 genes.
The model file names no subsystems; reactions are grouped by the subsystem or pathway that their identifiers have in BiGG, VMH, KEGG or MetaCyc, so a group may be only a fragment of its pathway.

1. (S)-3-Hydroxyhexadecanoyl-CoA:NAD+ oxidoreductase (rxn03239_c0), EC 1.1.1.211, 1.1.1.35
   NAD + (S)-3-Hydroxyhexadecanoyl-CoA <=> NADH + H+ + 3-Oxopalmitoyl-CoA  (cytosol)
   Genes: SNAS_RS19190 and SNAS_RS29235 and SNAS_RS09090 and SNAS_RS11725

2. myristoyl-CoA:acetylCoA C-myristoyltransferase (rxn02804_c0), EC 2.3.1.155, 2.3.1.16
   Acetyl-CoA + Myristoyl-CoA <=> CoA + 3-Oxopalmitoyl-CoA  (cytosol)
   Genes: SNAS_RS29670 and SNAS_RS19195 and SNAS_RS04730 and SNAS_RS11730 and SNAS_RS00580 and SNAS_RS14880

3. Hexanoyl-CoA:acetyl-CoA C-acyltransferase (rxn03248_c0), EC 2.3.1.16
   Acetyl-CoA + Hexanoyl-CoA <=> CoA + 3-Oxooctanoyl-CoA  (cytosol)
   Genes: SNAS_RS29670 and SNAS_RS19195 and SNAS_RS04730 and SNAS_RS11730 and SNAS_RS00580 and SNAS_RS14880

4. (S)-Hydroxyoctanoyl-CoA:NAD+ oxidoreductase (rxn03246_c0), EC 1.1.1.211, 1.1.1.35
   NAD + (S)-Hydroxyoctanoyl-CoA <=> NADH + H+ + 3-Oxooctanoyl-CoA  (cytosol)
   Genes: SNAS_RS19190 and SNAS_RS29235 and SNAS_RS09090 and SNAS_RS11725

5. (S)-Hydroxydecanoyl-CoA hydro-lyase (rxn03245_c0), EC 4.2.1.17, 4.2.1.74
   (S)-Hydroxydecanoyl-CoA <=> H2O + (2E)-Decenoyl-CoA  (cytosol)
   Genes: SNAS_RS19030 and SNAS_RS03465 and SNAS_RS11725 and SNAS_RS29240 and SNAS_RS23970

6. (S)-3-Hydroxydodecanoyl-CoA hydro-lyase (rxn02911_c0), EC 4.2.1.17, 4.2.1.74
   (S)-3-Hydroxydodecanoyl-CoA <=> H2O + (2E)-Dodecenoyl-CoA  (cytosol)
   Genes: SNAS_RS19030 and SNAS_RS03465 and SNAS_RS11725 and SNAS_RS29240 and SNAS_RS23970

7. (S)-3-Hydroxytetradecanoyl-CoA:NAD+ oxidoreductase (rxn06777_c0), EC 1.1.1.211, 1.1.1.35
   NAD + (S)-3-Hydroxytetradecanoyl-CoA <=> NADH + H+ + 3-Oxotetradecanoyl-CoA  (cytosol)
   Genes: SNAS_RS11725 and SNAS_RS29235 and SNAS_RS09090 and SNAS_RS19190

8. Lauroyl-CoA:acetyl-CoA C-acyltransferase (rxn06510_c0), EC 2.3.1.16
   Acetyl-CoA + Lauroyl-CoA <=> CoA + 3-Oxotetradecanoyl-CoA  (cytosol)
   Genes: SNAS_RS29670 and SNAS_RS19195 and SNAS_RS04730 and SNAS_RS11730 and SNAS_RS00580 and SNAS_RS14880

9. (S)-3-Hydroxyhexadecanoyl-CoA hydro-lyase (rxn03240_c0), EC 4.2.1.17, 4.2.1.74
   (S)-3-Hydroxyhexadecanoyl-CoA <=> H2O + (2E)-Hexadecenoyl-CoA  (cytosol)
   Genes: SNAS_RS19030 and SNAS_RS03465 and SNAS_RS11725 and SNAS_RS29240 and SNAS_RS23970

10. (S)-Hydroxydecanoyl-CoA:NAD+ oxidoreductase (rxn03244_c0), EC 1.1.1.211, 1.1.1.35
   NAD + (S)-Hydroxydecanoyl-CoA <=> NADH + H+ + 3-Oxodecanoyl-CoA  (cytosol)
   Genes: SNAS_RS19190 and SNAS_RS29235 and SNAS_RS09090 and SNAS_RS11725

11. Octanoyl-CoA:acetyl-CoA C-acyltransferase (rxn02680_c0), EC 2.3.1.16
   Acetyl-CoA + Octanoyl-CoA <=> CoA + 3-Oxodecanoyl-CoA  (cytosol)
   Genes: SNAS_RS29670 and SNAS_RS19195 and SNAS_RS04730 and SNAS_RS11730 and SNAS_RS00580 and SNAS_RS14880

12. (S)-Hydroxyoctanoyl-CoA hydro-lyase (rxn03247_c0), EC 4.2.1.17, 4.2.1.74
   (S)-Hydroxyoctanoyl-CoA <=> H2O + (2E)-Octenoyl-CoA  (cytosol)
   Genes: SNAS_RS19030 and SNAS_RS03465 and SNAS_RS11725 and SNAS_RS29240 and SNAS_RS23970

13. Decanoyl-CoA:acetyl-CoA C-acyltransferase (rxn03243_c0), EC 2.3.1.16
   Acetyl-CoA + Decanoyl-CoA <=> CoA + 3-Oxododecanoyl-CoA  (cytosol)
   Genes: SNAS_RS29670 and SNAS_RS19195 and SNAS_RS04730 and SNAS_RS11730 and SNAS_RS00580 and SNAS_RS14880

14. (S)-3-Hydroxydodecanoyl-CoA:NAD+ oxidoreductase (rxn03242_c0), EC 1.1.1.211, 1.1.1.35
   NAD + (S)-3-Hydroxydodecanoyl-CoA <=> NADH + H+ + 3-Oxododecanoyl-CoA  (cytosol)
   Genes: SNAS_RS19190 and SNAS_RS29235 and SNAS_RS09090 and SNAS_RS11725

15. (S)-Hydroxyhexanoyl-CoA:NAD+ oxidoreductase (rxn03249_c0), EC 1.1.1.211, 1.1.1.35
   NAD + (S)-Hydroxyhexanoyl-CoA <=> NADH + H+ + 3-Oxohexanoyl-CoA  (cytosol)
   Genes: SNAS_RS19190 and SNAS_RS29235 and SNAS_RS09090 and SNAS_RS11725

16. butanoyl-CoA:acetyl-CoA C-butanoyltransferase (rxn00874_c0), EC 2.3.1.16, 2.3.1.9
   Acetyl-CoA + Butyryl-CoA <=> CoA + 3-Oxohexanoyl-CoA  (cytosol)
   Genes: (SNAS_RS29670 and SNAS_RS19195 and SNAS_RS04730 and SNAS_RS11730 and SNAS_RS00580 and SNAS_RS14880) or (SNAS_RS29670 and SNAS_RS19195 and SNAS_RS04730 and SNAS_RS00580 and SNAS_RS14880)

17. (S)-3-Hydroxytetradecanoyl-CoA hydro-lyase (rxn03241_c0), EC 4.2.1.17, 4.2.1.74
   (S)-3-Hydroxytetradecanoyl-CoA <=> H2O + (2E)-Tetradecenoyl-CoA  (cytosol)
   Genes: SNAS_RS19030 and SNAS_RS03465 and SNAS_RS11725 and SNAS_RS29240 and SNAS_RS23970

18. (S)-Hydroxyhexanoyl-CoA hydro-lyase (rxn03250_c0), EC 4.2.1.-, 4.2.1.17, 4.2.1.74
   (S)-Hydroxyhexanoyl-CoA => H2O + (2E)-Hexenoyl-CoA  (cytosol)

Genes: SNAS_RS19190, SNAS_RS29235, SNAS_RS09090, SNAS_RS11725, SNAS_RS29670, SNAS_RS19195, SNAS_RS04730, SNAS_RS11730, SNAS_RS00580, SNAS_RS14880, SNAS_RS19030, SNAS_RS03465, SNAS_RS29240, SNAS_RS23970